Cardiolipin Biosynthesis CL(13:0/14:0/20:0/i-24:0) (SMP0225641)

Organism: Homo sapiens
Category: Metabolite Pathway / Metabolic

Description:
Cardiolipin (CL) is an important component of the inner mitochondrial membrane where it constitutes about 20% of the total lipid composition. It is essential for the optimal function of numerous enzymes that are involved in mitochondrial energy metabolism (Wikipedia). Cardiolipin biosynthesis occurs mainly in the mitochondria, but there also exists an alternative synthesis route for CDP-diacylglycerol that takes place in the endoplasmic reticulum. This second route may supplement this pathway. All membrane-localized enzymes are coloured dark green in the image. First, dihydroxyacetone phosphate (or glycerone phosphate) from glycolysis is used by the cytosolic enzyme glycerol-3-phosphate dehydrogenase [NAD(+)] to synthesize sn-glycerol 3-phosphate. Second, the mitochondrial outer membrane enzyme glycerol-3-phosphate acyltransferase esterifies an acyl-group to the sn-1 position of sn-glycerol 3-phosphate to form 1-acyl-sn-glycerol 3-phosphate (lysophosphatidic acid or LPA). Third, the enzyme 1-acyl-sn-glycerol-3-phosphate acyltransferase converts LPA into phosphatidic acid (PA or 1,2-diacyl-sn-glycerol 3-phosphate) by esterifying an acyl-group to the sn-2 position of the glycerol backbone. PA is then transferred to the inner mitochondrial membrane to continue cardiolipin synthesis. Fourth, magnesium-dependent phosphatidate cytidylyltransferase catalyzes the conversion of PA into CDP-diacylglycerol. Fifth, CDP-diacylglycerol--glycerol-3-phosphate 3-phosphatidyltransferase synthesizes phosphatidylglycerophosphate (PGP). Sixth, phosphatidylglycerophosphatase and protein-tyrosine phosphatase dephosphorylates PGP to form phosphatidylglycerol (PG). Last, cardiolipin synthase catalyzes the synthesis of cardiolipin by transferring a phosphatidyl group from a second CDP-diacylglycerol to PG. It requires a divalent metal cation cofactor.

References:
PMID 16678169, PMID 21173190, PMID 22409430, PMID 18238778, PMID 16460752, PMID 24549054, PMID 7772607, PMID 14702039, PMID 17974005